Pathway: Carotenoid biosynthesis - Bacillus subtilis subsp. subtilis BSP1
KEGG pathway bsl00906
Organism: Bacillus subtilis subsp. subtilis BSP1 (Prokaryotes > Bacteria > Bacilli > Bacillus)
Genes are placed on KEGG's reference pathway by orthology. The organism may not use every step.
Class: Metabolism > Metabolism of terpenoids and polyketides

[Reactions]
* Geranylgeranyl diphosphate => Prephytoene diphosphate. 2 Geranylgeranyl diphosphate <=> Diphosphate + Prephytoene diphosphate (R02065, EC 2.5.1.32). Catalysed by 15-cis-phytoene synthase: A7A1_0897.
* Prephytoene diphosphate => 15-cis-Phytoene. Prephytoene diphosphate <=> Diphosphate + 15-cis-Phytoene (R04218, EC 2.5.1.32). Catalysed by 15-cis-phytoene synthase: A7A1_0897.
* Prephytoene diphosphate => 15-cis-Phytoene. Prephytoene diphosphate <=> all-trans-Phytoene + Diphosphate (R07270, EC 2.5.1.32). Catalysed by 15-cis-phytoene synthase: A7A1_0897.
